Metabolic pathways - Drosophila willistoni (part 7 of 9)
KEGG pathway dwi01100
Organism: Drosophila willistoni (Eukaryotes > Animals > Insects > Diptera)
Genes are placed on KEGG's reference pathway by orthology. The organism may not use every step.

[Further reactions]
  1-Phosphatidyl-D-myo-inositol <=> 1-Phosphatidyl-1D-myo-inositol 4-phosphate. 1-Phosphatidyl-1D-myo-inositol 4-phosphate + H2O <=> 1-Phosphatidyl-D-myo-inositol + Orthophosphate (R11680, EC 3.1.3.-). Catalysed by phosphatidylinositol 4-phosphatase: Sac1 (6643190); phosphatidylinositol 4-phosphatase: sp3 (6649656).
  1-Phosphatidyl-1D-myo-inositol 4-phosphate <=> 1-Phosphatidyl-D-myo-inositol 4,5-bisphosphate. 1-Phosphatidyl-D-myo-inositol 4,5-bisphosphate + H2O <=> 1-Phosphatidyl-1D-myo-inositol 4-phosphate + Orthophosphate (R04404, EC 3.1.3.36). Catalysed by inositol polyphosphate 5-phosphatase INPP5B/F: Ocrl (26530142); inositol polyphosphate 5-phosphatase INPP5E: INPP5E (26529588); synaptojanin: Synj (26530265).
  1-Phosphatidyl-1D-myo-inositol 3,4-bisphosphate <=> 1-Phosphatidyl-1D-myo-inositol 3-phosphate. 1-Phosphatidyl-1D-myo-inositol 3,4-bisphosphate + H2O <=> 1-Phosphatidyl-1D-myo-inositol 3-phosphate + Orthophosphate (R07299, EC 3.1.3.66). Catalysed by inositol polyphosphate-4-phosphatase: 6649348.
  (GlcN)1 (Ino(acyl)-P)1 (Man)3 (EtN)1 (P)1 <=> (GlcN)1 (Ino(acyl)-P)1 (Man)4 (EtN)1 (P)1. Dolichyl phosphate D-mannose + G00149 <=> Dolichyl phosphate + G00140 (R07129, EC 2.4.1.-). Catalysed by GPI mannosyltransferase 4: PIG-Z (6639738).
  (GlcN)1 (Ino(acyl)-P)1 (Man)4 (EtN)1 (P)1 <=> (GlcN)1 (Ino(acyl)-P)1 (Man)4 (EtN)2 (P)2. Phosphatidylethanolamine + G00140 <=> 1,2-Diacyl-sn-glycerol + G00141 (R05923, EC 2.7.-.-). Catalysed by GPI ethanolamine phosphate transferase 2/3 subunit F: PIG-F; GPI ethanolamine phosphate transferase 3 subunit O: PIG-O.
  (GlcN)1 (Ino(acyl)-P)1 (Man)4 (EtN)2 (P)2 <=> (GlcN)1 (Ino(acyl)-P)1 (Man)4 (EtN)3 (P)3. Phosphatidylethanolamine + G00141 <=> 1,2-Diacyl-sn-glycerol + G00151 (R05924, EC 2.7.-.-). Catalysed by GPI ethanolamine phosphate transferase 2/3 subunit F: PIG-F; ethanolamine phosphate transferase 2 subunit G: PIG-G.
  2-Polyprenyl-6-methoxyphenol <=> 2-Polyprenyl-6-methoxy-1,4-benzoquinone. 2-Polyprenyl-6-methoxyphenol + Oxygen <=> 2-Polyprenyl-6-methoxy-1,4-benzoquinone + H2O (R08773, EC 1.14.13.-). Catalysed by 4-hydroxy-3-polyprenylbenzoate 5-hydroxylase / 2-methoxy-6-polyprenylphenol 4-hydroxylase: Coq6.
  2-Polyprenyl-6-methoxy-1,4-benzoquinone <=> 2-Polyprenyl-3-methyl-6-methoxy-1,4-benzoquinone. 2-Polyprenyl-6-methoxy-1,4-benzoquinone + S-Adenosyl-L-methionine <=> 2-Polyprenyl-3-methyl-6-methoxy-1,4-benzoquinone + S-Adenosyl-L-homocysteine (R08774). Catalysed by 2-methoxy-6-polyprenyl-1,4-benzoquinol methylase: Coq5.
  2-Polyprenyl-3-methyl-6-methoxy-1,4-benzoquinone <=> 2-Polyprenyl-3-methyl-5-hydroxy-6-methoxy-1,4-benzoquinone. 2-Polyprenyl-3-methyl-6-methoxy-1,4-benzoquinone + Reduced acceptor + Oxygen <=> 2-Polyprenyl-3-methyl-5-hydroxy-6-methoxy-1,4-benzoquinone + Acceptor + H2O (R08775, EC 1.14.13.-). Catalysed by 3-demethoxyubiquinol 3-hydroxylase: Coq7.
  L-Homocysteine <=> L-Methionine. S-Methyl-L-methionine + L-Homocysteine <=> 2 L-Methionine (R11063, EC 2.1.1.10). Catalysed by homocysteine S-methyltransferase: 6644153, 6644154.
  Sucrose <=> D-Glucose + D-Fructose. Sucrose + H2O <=> D-Fructose + D-Glucose (R00801, EC 3.2.1.20). Catalysed by alpha-glucosidase: 26529512, 6640220, 6640223, 6640224, 6640344, 6640345, 6642730, 6651210.
  alpha,alpha-Trehalose <=> D-Glucose. alpha,alpha-Trehalose + H2O <=> 2 D-Glucose (R00010, EC 3.2.1.28). Catalysed by alpha,alpha-trehalase: 6640681, 6652481.
  UDP-glucose <=> alpha,alpha'-Trehalose 6-phosphate. UDP-glucose + alpha-D-Glucose 6-phosphate <=> UDP + alpha,alpha'-Trehalose 6-phosphate (R02737, EC 2.4.1.15). Catalysed by trehalose 6-phosphate synthase/phosphatase: Tps1 (6643944).
  alpha,alpha'-Trehalose 6-phosphate <=> alpha,alpha-Trehalose. alpha,alpha'-Trehalose 6-phosphate + H2O <=> alpha,alpha-Trehalose + Orthophosphate (R02778, EC 3.1.3.12). Catalysed by trehalose 6-phosphate phosphatase: 6644321, 6644322; trehalose 6-phosphate synthase/phosphatase: Tps1.
  UDP-glucuronate <=> D-Glucuronate. UDP-glucuronate + H2O <=> UDP + D-Glucuronate (R08615, EC 2.4.1.17). Catalysed by glucuronosyltransferase: 26529909, 26530106, Ugt317A1, Ugt49B1, Ugt49C1, Ugt301D1, 6642310, Ugt36A1, 6642485, 6642486, 6642669, 6642670, 6642671, 6642672, 6642673, 6642674, Ugt36E1, Ugt36D1, 6642679, Ugt37C2, Ugt37E1, Ugt37D1, 6643709, Ugt307A1, 6644363, Ugt316A1, Ugt305A1, Ugt303A1, 6650082, 6650083, 6650084, Ugt35C1, Ugt302K1, Ugt35A1.
  D-Glucuronolactone <=> D-Glucarate. D-Glucuronolactone + NAD+ + 2 H2O <=> D-Glucarate + NADH + H+ (R02957, EC 1.2.1.3). Catalysed by aldehyde dehydrogenase (NAD+): Aldh, 6646977; aldehyde dehydrogenase family 7 member A1: Aldh7A1.
  L-Arabitol <=> L-Arabinose. L-Arabitol + NAD+ <=> L-Arabinose + NADH + H+ (R01758, EC 1.1.1.21). Catalysed by aldehyde reductase: 6638528, Akr1B (6639186), 6639187, 6642534, 6643337.
  L-Arabitol <=> L-Arabinose. L-Arabitol + NADP+ <=> L-Arabinose + NADPH + H+ (R01759, EC 1.1.1.21). Catalysed by aldehyde reductase: 6638528, Akr1B, 6639187, 6642534, 6643337.
  (GlcNAc)3 (Man)3 (Asn)1 <=> (GlcNAc)3 (LFuc)1 (Man)3 (Asn)1. GDP-L-fucose + G00014 <=> GDP + G10770 (R09319, EC 2.4.1.68). Catalysed by glycoprotein 6-alpha-L-fucosyltransferase: FucT6.
  (Gal)1 (GlcNAc)3 (LFuc)1 (Man)3 (Asn)1 <=> (Gal)1 (GlcNAc)2 (LFuc)1 (Man)3 (Asn)1. G13057 + H2O <=> N-Acetyl-D-glucosamine + G13058 (R09323, EC 3.2.1.52). Catalysed by hexosaminidase: 6647861.
  (Gal)1 (GlcNAc)2 (LFuc)1 (Man)3 (Asn)1 <=> (Gal)1 (GlcNAc)2 (LFuc)2 (Man)3 (Asn)1. GDP-L-fucose + G13058 <=> GDP + G13059 (R09324, EC 2.4.1.-). Catalysed by alpha-1,3-fucosyltransferase: 6641477.
  (GlcNAc)3 (LFuc)1 (Man)3 (Asn)1 <=> (GlcNAc)3 (LFuc)2 (Man)3. GDP-L-fucose + G10770 <=> GDP + G05477 (R11318, EC 2.4.1.214). Catalysed by glycoprotein 3-alpha-L-fucosyltransferase: FucTA (6645794).
  (GlcNAc)3 (LFuc)2 (Man)3 <=> (GlcNAc)2 (LFuc)2 (Man)3 (Asn)1. G05477 + H2O <=> G10920 + N-Acetyl-D-glucosamine (R11317, EC 3.2.1.52). Catalysed by beta-hexosaminidase Fdl: 26529037, 6646169.
  (GlcNAc)4 (Man)3 (Xyl)1 (Asn)1 <=> (GlcNAc)4 (LFuc)1 (Man)3 (Xyl)1 (Asn)1. GDP-L-fucose + G00179 <=> GDP + G13056 (R09318, EC 2.4.1.214). Catalysed by glycoprotein 3-alpha-L-fucosyltransferase: FucTA.
  Indole-3-acetaldehyde <=> Indole-3-acetate. Indole-3-acetaldehyde + NAD+ + H2O <=> Indole-3-acetate + NADH + H+ (R02678, EC 1.2.1.3). Catalysed by aldehyde dehydrogenase (NAD+): Aldh, 6646977; aldehyde dehydrogenase family 7 member A1: Aldh7A1.
  3,4-Dihydroxy-L-phenylalanine <=> 3,4-Dihydroxyphenylacetaldehyde. 3,4-Dihydroxy-L-phenylalanine + Oxygen + H2O <=> 3,4-Dihydroxyphenylacetaldehyde + CO2 + Ammonia + Hydrogen peroxide (R11916, EC 4.1.1.107). Catalysed by 3,4-dihydroxyphenylacetaldehyde synthase: amd (6644459).
  Formylanthranilate <=> Anthranilate. Formylanthranilate + H2O <=> Formate + Anthranilate (R00988, EC 3.5.1.9). Catalysed by arylformamidase: 6646719.
  L-Kynurenine <=> 4-(2-Aminophenyl)-2,4-dioxobutanoate. L-Kynurenine + 2-Oxoglutarate <=> 4-(2-Aminophenyl)-2,4-dioxobutanoate + L-Glutamate (R01956, EC 2.6.1.7). Catalysed by kynurenine---oxoglutarate transaminase / cysteine-S-conjugate beta-lyase / glutamine---phenylpyruvate transaminase: Kyat.
  3-Hydroxyanthranilate <=> Cinnavalininate. 2 3-Hydroxyanthranilate + 4 Oxygen <=> Cinnavalininate + 2 Superoxide + 2 Hydrogen peroxide + 2 H+ (R02670, EC 1.11.1.6). Catalysed by catalase: 6645533, 6646697.
  Nicotinate D-ribonucleotide <=> Nicotinate. Nicotinate D-ribonucleotide + Diphosphate + ADP + Orthophosphate <=> Nicotinate + 5-Phospho-alpha-D-ribose 1-diphosphate + ATP + H2O + H+ (R01724, EC 6.3.4.21). Catalysed by nicotinate phosphoribosyltransferase: Naprt (6641615).
  Nicotinate D-ribonucleotide <=> Nicotinate D-ribonucleoside. Nicotinate D-ribonucleotide + H2O <=> Nicotinate D-ribonucleoside + Orthophosphate (R03346, EC 3.1.3.5). Catalysed by 5'-nucleotidase: 6637999, Nt5b; 5'-nucleotidase: 111519581, 6652148, veil.
  Nicotinate D-ribonucleoside <=> Nicotinate. Nicotinate D-ribonucleoside + Orthophosphate <=> Nicotinate + alpha-D-Ribose 1-phosphate + H+ (R02295, EC 2.4.2.1). Catalysed by purine-nucleoside phosphorylase: 6645155, 6652195.
  NAD+ <=> Nicotinamide. NAD+ + H2O <=> Nicotinamide + ADP-ribose (R00102, EC 3.2.2.6). Catalysed by NAD(+) hydrolase SARM1: Sarm (6642997).
  NAD+ <=> NADP+. ATP + NAD+ <=> ADP + NADP+ (R00104, EC 2.7.1.23). Catalysed by NAD+ kinase: Nadk2 (6652348).
  NAD+ <=> Nicotinamide. NAD+ + Histone N6-acetyl-L-lysine + H2O <=> Nicotinamide + Histone-L-lysine + O-Acetyl-ADP-ribose + H+ (R10633, EC 2.3.1.286). Catalysed by NAD-dependent protein deacetylase sirtuin 1: Sirt1 (6642746); NAD-dependent protein deacetylase sirtuin 2: Sirt2 (6649511); NAD-dependent protein deacetylase/lipoamidase sirtuin 4: Sirt4 (6641166); NAD-dependent protein deacetylase sirtuin 6: Sirt6 (6641992); NAD-dependent protein deacetylase sirtuin 7: Sirt7 (6649799).
  NAD+ <=> Nicotinamide. NAD+ + Protein N6-acetyl-L-lysine + H2O <=> Nicotinamide + Protein lysine + O-Acetyl-ADP-ribose + H+ (R10634, EC 2.3.1.286). Catalysed by NAD-dependent protein deacetylase sirtuin 1: Sirt1; NAD-dependent protein deacetylase sirtuin 2: Sirt2; NAD-dependent protein deacetylase/lipoamidase sirtuin 4: Sirt4; NAD-dependent protein deacetylase sirtuin 6: Sirt6; NAD-dependent protein deacetylase sirtuin 7: Sirt7.
  dGDP <=> dGTP. dGTP + Pyruvate <=> dGDP + Phosphoenolpyruvate (R01858, EC 2.7.1.40). Catalysed by pyruvate kinase: 111519066, 6639318, 6650860, 6652023.
  dGDP <=> dGMP. ATP + dGMP <=> ADP + dGDP (R02090, EC 2.7.4.8). Catalysed by guanylate kinase: 6639149.
  dCDP <=> dCMP. ATP + dCMP <=> ADP + dCDP (R01665, EC 2.7.4.14). Catalysed by UMP-CMP kinase: Dak1.
  Links Enzyme N6-(lipoyl)lysine + 4-Methyl-2-oxopentanoate and [Dihydrolipoyllysine-residue (2-methylpropanoyl)transferase] S-(3-methylbutanoyl)dihydrolipoyllysine. 4-Methyl-2-oxopentanoate + Enzyme N6-(lipoyl)lysine <=> [Dihydrolipoyllysine-residue (2-methylpropanoyl)transferase] S-(3-methylbutanoyl)dihydrolipoyllysine + CO2 (R01702, EC 1.2.4.4). Catalysed by 2-oxoisovalerate dehydrogenase E1 component subunit alpha: BckdhA; 2-oxoisovalerate dehydrogenase E1 component subunit beta: 124461120, 124461121, 26529542, 6652703.
  L-Arginine <=> N(omega)-Hydroxyarginine. L-Arginine + Oxygen + NADPH + H+ <=> N(omega)-Hydroxyarginine + NADP+ + H2O (R00558, EC 1.14.13.39). Catalysed by nitric-oxide synthase, brain: Nos (6641760).
  N(omega)-Hydroxyarginine <=> Nitric oxide. NADPH + 2 N(omega)-Hydroxyarginine + 2 Oxygen + H+ <=> NADP+ + 2 Nitric oxide + 2 L-Citrulline + 2 H2O (R00111, EC 1.14.13.39). Catalysed by nitric-oxide synthase, brain: Nos.
  4-Aminobutanoate <=> Homocarnosine. Homocarnosine + H2O <=> 4-Aminobutanoate + L-Histidine (R01992, EC 3.4.13.18). Catalysed by cytosolic nonspecific dipeptidase: 26529072, Cndp2, 6642226.
  D-Arginine <=> 5-Guanidino-2-oxopentanoate. D-Arginine + H2O + Oxygen <=> 5-Guanidino-2-oxopentanoate + Ammonia + Hydrogen peroxide (R02923, EC 1.4.3.3). Catalysed by D-amino-acid oxidase: Daao2.
  L-Citrulline <=> L-Arginine. 2 L-Arginine + 4 Oxygen + 3 NADPH + 3 H+ <=> 2 Nitric oxide + 2 L-Citrulline + 3 NADP+ + 4 H2O (R00557, EC 1.14.13.39). Catalysed by nitric-oxide synthase, brain: Nos.
  Pyridoxal phosphate <=> Pyridoxamine phosphate. Pyridoxamine phosphate + H2O + Oxygen <=> Pyridoxal phosphate + Ammonia + Hydrogen peroxide (R00277, EC 1.4.3.5). Catalysed by pyridoxamine 5'-phosphate oxidase: 6644556, sgll, 6647683.
  Pyridoxamine phosphate <=> Pyridoxamine. ATP + Pyridoxamine <=> ADP + Pyridoxamine phosphate (R02493, EC 2.7.1.35). Catalysed by pyridoxine kinase: 6639104.
  Pyridoxamine phosphate <=> Pyridoxamine. Pyridoxamine + Orthophosphate <=> Pyridoxamine phosphate + H2O (R02494, EC 3.1.3.74). Catalysed by pyridoxal phosphate phosphatase PHOSPHO2: 6644649, 6648786.
  D-Gluconic acid <=> D-Glucono-1,5-lactone. D-Glucono-1,5-lactone + H2O <=> D-Gluconic acid (R01519, EC 3.1.1.17). Catalysed by gluconolactonase: 6649362.
  D-Glucono-1,5-lactone <=> D-Glucose. D-Glucose + Quinone <=> D-Glucono-1,5-lactone + Hydroquinone (R00305, EC 1.1.5.9). Catalysed by glucose 1-dehydrogenase (FAD, quinone): Gld (6647536).
  Tryptamine <=> Indole-3-acetaldehyde. Tryptamine + H2O + Oxygen <=> Indole-3-acetaldehyde + Ammonia + Hydrogen peroxide (R02173, EC 1.4.3.4). Catalysed by monoamine oxidase: shps.
  Androstenedione <=> 5alpha-Androstane-3,17-dione. 5alpha-Androstane-3,17-dione + NADP+ <=> Androstenedione + NADPH + H+ (R10242, EC 1.3.1.22). Catalysed by 3-oxo-5-alpha-steroid 4-dehydrogenase 3 / polyprenol reductase: 6641644.
  Androsterone <=> Androsterone glucuronide. Androsterone + UDP-glucuronate <=> Androsterone glucuronide + UDP (R02478, EC 2.4.1.17). Catalysed by glucuronosyltransferase: 26529909, 26530106, Ugt317A1, Ugt49B1, Ugt49C1, Ugt301D1, 6642310, Ugt36A1, 6642485, 6642486, 6642669, 6642670, 6642671, 6642672, 6642673, 6642674, Ugt36E1, Ugt36D1, 6642679, Ugt37C2, Ugt37E1, Ugt37D1, 6643709, Ugt307A1, 6644363, Ugt316A1, Ugt305A1, Ugt303A1, 6650082, 6650083, 6650084, Ugt35C1, Ugt302K1, Ugt35A1.
  Estrone <=> Estrone 3-sulfate. 3'-Phosphoadenylyl sulfate + Estrone <=> Adenosine 3',5'-bisphosphate + Estrone 3-sulfate (R02350, EC 2.8.2.4). Catalysed by estrone sulfotransferase: St2 (6649898).
  Estrone <=> Estradiol-17beta. Estradiol-17beta + NAD+ <=> Estrone + NADH + H+ (R02352, EC 1.1.1.62). Catalysed by 17beta-estradiol 17-dehydrogenase / very-long-chain 3-oxoacyl-CoA reductase: spidey (6649310); 17beta-estradiol 17-dehydrogenase / 3alpha(17beta)-hydroxysteroid dehydrogenase (NAD+) / 3-oxoacyl-[acyl-carrier protein] reductase alpha subunit: 6648656.
  Testosterone <=> Androstenediol. Testosterone + H+ + NADH <=> Androstenediol + NAD+ (R02499, EC 1.1.1.145, 5.3.3.1). Catalysed by 3beta-hydroxy-Delta5-steroid dehydrogenase / steroid Delta-isomerase: 6645028.
  Estriol <=> 16alpha-Hydroxyestrone. Estriol + NAD+ <=> 16alpha-Hydroxyestrone + NADH + H+ (R04681, EC 1.1.1.62). Catalysed by 17beta-estradiol 17-dehydrogenase / very-long-chain 3-oxoacyl-CoA reductase: spidey; 17beta-estradiol 17-dehydrogenase / 3alpha(17beta)-hydroxysteroid dehydrogenase (NAD+) / 3-oxoacyl-[acyl-carrier protein] reductase alpha subunit: 6648656.
  Estriol <=> 16alpha-Hydroxyestrone. Estriol + NADP+ <=> 16alpha-Hydroxyestrone + NADPH + H+ (R04682, EC 1.1.1.62). Catalysed by 17beta-estradiol 17-dehydrogenase / very-long-chain 3-oxoacyl-CoA reductase: spidey; 17beta-estradiol 17-dehydrogenase / 3alpha(17beta)-hydroxysteroid dehydrogenase (NAD+) / 3-oxoacyl-[acyl-carrier protein] reductase alpha subunit: 6648656.
  Estrone <=> Estradiol-17beta. Estradiol-17beta + NADP+ <=> Estrone + NADPH + H+ (R02353, EC 1.1.1.62). Catalysed by 17beta-estradiol 17-dehydrogenase / very-long-chain 3-oxoacyl-CoA reductase: spidey; 17beta-estradiol 17-dehydrogenase / 3alpha(17beta)-hydroxysteroid dehydrogenase (NAD+) / 3-oxoacyl-[acyl-carrier protein] reductase alpha subunit: 6648656.
  Thymidine <=> dTMP. ATP + Thymidine <=> ADP + dTMP (R01567, EC 2.7.1.145). Catalysed by deoxynucleoside kinase: 6647251.
  Thymidine <=> dTMP. dTMP + H2O <=> Thymidine + Orthophosphate (R01569, EC 3.1.3.5). Catalysed by 5'-nucleotidase: 6637999, Nt5b; 5'-nucleotidase: 111519581, 6652148, veil.
  Biotin <=> Biotinyl-5'-AMP. ATP + Biotin <=> Diphosphate + Biotinyl-5'-AMP (R01074, EC 6.3.4.10, 6.3.4.11, 6.3.4.15, 6.3.4.9). Catalysed by biotin---protein ligase: Hcs (6647187).
  Biotinyl-5'-AMP <=> Holo-[carboxylase]. Biotinyl-5'-AMP + Apo-[carboxylase] <=> AMP + Holo-[carboxylase] (R05145, EC 6.3.4.10, 6.3.4.11, 6.3.4.15, 6.3.4.9). Catalysed by biotin---protein ligase: Hcs.
  HCO3- <=> CO2. HCO3- + H+ <=> CO2 + H2O (R10092, EC 4.2.1.1). Catalysed by carbonic anhydrase: CAH3 (6638021), CAH13 (6639849), CAH1 (6644238), CAH2 (6645330), CAH7 (6647496), CAH9 (6648020), CAH6 (6648224), CAH8 (6650678), CAH15 (6652455); carbonic anhydrase: CAHbeta (6647006).
  Starch <=> Dextrin. Starch <=> Dextrin + Maltose (R02112, EC 3.2.1.1). Catalysed by alpha-amylase: 124460036, 6637936, 6640410, 6640411.
  Maltodextrin <=> Maltose. Maltodextrin + H2O <=> Maltose (R11262, EC 3.2.1.1). Catalysed by alpha-amylase: 124460036, 6637936, 6640410, 6640411.
  Maltose <=> D-Glucose. Maltose + H2O <=> 2 D-Glucose (R00028, EC 3.2.1.20). Catalysed by alpha-glucosidase: 26529512, 6640220, 6640223, 6640224, 6640344, 6640345, 6642730, 6651210.
  S-Adenosyl-L-homocysteine <=> S-Adenosyl-L-methionine. S-Adenosyl-L-methionine + Glycine <=> S-Adenosyl-L-homocysteine + Sarcosine (R00367, EC 2.1.1.20). Catalysed by glycine N-methyltransferase: 6651484.
  6-Pyruvoyltetrahydropterin <=> 6-Lactoyl-5,6,7,8-tetrahydropterin. 6-Lactoyl-5,6,7,8-tetrahydropterin + NADP+ <=> 6-Pyruvoyltetrahydropterin + NADPH + H+ (R04285, EC 1.1.1.21). Catalysed by aldehyde reductase: 6638528, Akr1B, 6639187, 6642534, 6643337.
  6-Lactoyl-5,6,7,8-tetrahydropterin <=> Tetrahydrobiopterin. Tetrahydrobiopterin + NADP+ <=> 6-Lactoyl-5,6,7,8-tetrahydropterin + NADPH + H+ (R01813, EC 1.1.1.153). Catalysed by sepiapterin reductase: Sptr, 6641451.
  Tetrahydrobiopterin <=> Dihydrobiopterin. Dihydrobiopterin + NADH + H+ <=> Tetrahydrobiopterin + NAD+ (R01793, EC 1.5.1.34). Catalysed by dihydropteridine reductase: Dhpr (6646408).
  7,8-Dihydrobiopterin <=> Sepiapterin. 7,8-Dihydrobiopterin + NADP+ <=> Sepiapterin + NADPH + H+ (R02975, EC 1.1.1.153). Catalysed by sepiapterin reductase: Sptr, 6641451.
  Tetrahydrobiopterin <=> Dihydrobiopterin. Dihydrobiopterin + NADPH + H+ <=> Tetrahydrobiopterin + NADP+ (R01794, EC 1.5.1.34). Catalysed by dihydropteridine reductase: Dhpr.
  Tetrahydrobiopterin <=> 4a-Hydroxytetrahydrobiopterin. L-Phenylalanine + Tetrahydrobiopterin + Oxygen <=> L-Tyrosine + 4a-Hydroxytetrahydrobiopterin (R07211, EC 1.14.16.1). Catalysed by phenylalanine-4-hydroxylase: 6643178.
  4a-Hydroxytetrahydrobiopterin <=> Dihydrobiopterin. 4a-Hydroxytetrahydrobiopterin <=> Dihydrobiopterin + H2O (R04734, EC 4.2.1.96). Catalysed by 4a-hydroxytetrahydrobiopterin dehydratase: Pcd (6647617).
  Tetrahydrobiopterin <=> 4a-Hydroxytetrahydrobiopterin. L-Tyrosine + Tetrahydrobiopterin + Oxygen <=> 3,4-Dihydroxy-L-phenylalanine + 4a-Hydroxytetrahydrobiopterin (R07212, EC 1.14.16.2). Catalysed by tyrosine 3-monooxygenase: ple.
  Tetrahydrobiopterin <=> 4a-Hydroxytetrahydrobiopterin. L-Tryptophan + Tetrahydrobiopterin + Oxygen <=> 5-Hydroxy-L-tryptophan + 4a-Hydroxytetrahydrobiopterin (R07213, EC 1.14.16.4). Catalysed by tryptophan 5-monooxygenase: Trhn.
  Tetrahydrobiopterin <=> 6-(1'-Hydroxy-2'-oxopropyl)-tetrahydropterin. Tetrahydrobiopterin + NADP+ <=> 6-(1'-Hydroxy-2'-oxopropyl)-tetrahydropterin + NADPH + H+ (R11764, EC 1.1.1.21). Catalysed by aldehyde reductase: 6638528, Akr1B, 6639187, 6642534, 6643337.
  6-(1'-Hydroxy-2'-oxopropyl)-tetrahydropterin <=> 6-Pyruvoyltetrahydropterin. 6-(1'-Hydroxy-2'-oxopropyl)-tetrahydropterin + NADP+ <=> 6-Pyruvoyltetrahydropterin + NADPH + H+ (R11763, EC 1.1.1.153). Catalysed by sepiapterin reductase: Sptr, 6641451.
  Tetrahydrobiopterin <=> 7,8-Dihydrobiopterin. Tetrahydrobiopterin + NADP+ <=> 7,8-Dihydrobiopterin + NADPH + H+ (R11765, EC 1.5.1.3). Catalysed by dihydrofolate reductase: Dhfr.
  Tyramine <=> 4-Hydroxyphenylacetaldehyde. Tyramine + H2O + Oxygen <=> 4-Hydroxyphenylacetaldehyde + Ammonia + Hydrogen peroxide (R02382, EC 1.4.3.4). Catalysed by monoamine oxidase: shps.
  Very-long-chain acyl-CoA <=> Very-long-chain trans-2,3-dehydroacyl-CoA. Very-long-chain acyl-CoA + NADP+ <=> Very-long-chain trans-2,3-dehydroacyl-CoA + NADPH + H+ (R10828, EC 1.3.1.93). Catalysed by very-long-chain enoyl-CoA reductase: 6640904, Sc2 (6643043).
  Sphinganine <=> Sphinganine 1-phosphate. ATP + Sphinganine <=> ADP + Sphinganine 1-phosphate (R02976, EC 2.7.1.91). Catalysed by sphingosine kinase: Sk1, Sk2.
  Sphinganine 1-phosphate <=> Ethanolamine phosphate. Sphinganine 1-phosphate <=> Ethanolamine phosphate + Hexadecanal (R02464, EC 4.1.2.27). Catalysed by sphinganine-1-phosphate aldolase: Sply.
  Ethanolamine phosphate <=> Acetaldehyde. Ethanolamine phosphate + H2O <=> Acetaldehyde + Ammonia + Orthophosphate (R00748, EC 4.2.3.2). Catalysed by ethanolamine-phosphate phospho-lyase: 6644187.
  Sphinganine <=> Dihydroceramide. Dihydroceramide + H2O <=> Fatty acid + Sphinganine (R06518, EC 3.5.1.23). Catalysed by neutral ceramidase: CDase.
  Sphinganine <=> Sphinganine 1-phosphate. Sphinganine 1-phosphate + H2O <=> Sphinganine + Orthophosphate (R06520, EC 3.1.3.4). Catalysed by phospholipid phosphatase: 6639173, 6639261, 6639262, 6639263, 6639264, 6640499, 6640500.
  Phytosphingosine <=> Phytoceramide. Phytoceramide + H2O <=> Fatty acid + Phytosphingosine (R06528, EC 3.5.1.23). Catalysed by neutral ceramidase: CDase.
  N-Acylsphingosine <=> Ceramide 1-phosphate. ATP + N-Acylsphingosine <=> ADP + Ceramide 1-phosphate (R01495, EC 2.7.1.138). Catalysed by ceramide kinase: 6651003.
  N-Acylsphingosine <=> Sphingosine. Acyl-CoA + Sphingosine <=> CoA + N-Acylsphingosine (R01496, EC 2.3.1.291). Catalysed by sphingoid base N-palmitoyltransferase: 6648628.
  Sphingosine <=> Sphingosine 1-phosphate. Sphingosine 1-phosphate + H2O <=> Sphingosine + Orthophosphate (R06521, EC 3.1.3.4). Catalysed by phospholipid phosphatase: 6639173, 6639261, 6639262, 6639263, 6639264, 6640499, 6640500.
  N-Acylsphingosine <=> Glucosylceramide. Glucosylceramide + H2O <=> D-Glucose + N-Acylsphingosine (R01498, EC 3.2.1.45). Catalysed by glucosylceramidase: 6649748, 6650753; non-lysosomal glucosylceramidase: 6643640.
  N-Acylsphingosine <=> Sphingomyelin. Sphingomyelin + H2O <=> N-Acylsphingosine + Choline phosphate (R02541, EC 3.1.4.12). Catalysed by sphingomyelin phosphodiesterase: 6643395, 6650899; sphingomyelin phosphodiesterase 2: nSMase (26528916); sphingomyelin phosphodiesterase 4: 6651322.
  N-Acylsphingosine <=> Ceramide 1-phosphate. Ceramide 1-phosphate + H2O <=> N-Acylsphingosine + Orthophosphate (R06522, EC 3.1.3.4). Catalysed by phospholipid phosphatase: 6639173, 6639261, 6639262, 6639263, 6639264, 6640499, 6640500.
  S-(Hydroxymethyl)glutathione <=> S-Formylglutathione. S-(Hydroxymethyl)glutathione + NAD+ <=> S-Formylglutathione + NADH + H+ (R06983, EC 1.1.1.284). Catalysed by S-(hydroxymethyl)glutathione dehydrogenase / alcohol dehydrogenase: Fdh.
  S-Formylglutathione <=> Formate. S-Formylglutathione + H2O <=> Formate + Glutathione (R00527, EC 3.1.2.12). Catalysed by S-formylglutathione hydrolase: 6649717.
  (GlcNAc)2 (Man)5 (Asn)1 <=> (GlcNAc)3 (Man)5 (Asn)1. UDP-N-acetyl-D-glucosamine + G00012 <=> UDP + G00013 (R05983, EC 2.4.1.101). Catalysed by alpha-1,3-mannosyl-glycoprotein beta-1,2-N-acetylglucosaminyltransferase: 6639911.
  Molybdoenzyme molybdenum cofactor <=> Thio-molybdenum cofactor. Molybdoenzyme molybdenum cofactor + L-Cysteine + Reduced acceptor + H+ <=> Thio-molybdenum cofactor + L-Alanine + H2O + Acceptor (R11583, EC 2.8.1.9). Catalysed by molybdenum cofactor sulfurtransferase: mal (6644650).
  Dopamine <=> 3,4-Dihydroxyphenylacetaldehyde. Dopamine + H2O + Oxygen <=> 3,4-Dihydroxyphenylacetaldehyde + Ammonia + Hydrogen peroxide (R04300, EC 1.4.3.4). Catalysed by monoamine oxidase: shps.
  3-Methoxytyramine <=> 3-Methoxy-4-hydroxyphenylacetaldehyde. 3-Methoxytyramine + H2O + Oxygen <=> 3-Methoxy-4-hydroxyphenylacetaldehyde + Hydrogen peroxide + Ammonia (R04890, EC 1.4.3.4). Catalysed by monoamine oxidase: shps.
  gamma-L-Glutamyl-L-cysteine <=> 5-Oxoproline + L-Cysteine (R02743, EC 4.3.2.9). Catalysed by gamma-glutamylcyclotransferase: 6645562, 6645563.
  5-Oxoproline <=> L-Glutamate. ATP + 5-Oxoproline + 2 H2O <=> ADP + Orthophosphate + L-Glutamate (R00251, EC 3.5.2.9). Catalysed by 5-oxoprolinase (ATP-hydrolysing): 6639938.
  Propanoate <=> Propanoyl-CoA. ATP + Propanoate + CoA <=> AMP + Diphosphate + Propanoyl-CoA (R00925, EC 6.2.1.1, 6.2.1.17). Catalysed by acetyl-CoA synthetase: AcCoAS; propionyl-CoA synthetase: 6649440.
  D-Tagatose 6-phosphate <=> D-Tagatose 1,6-bisphosphate. D-Tagatose 6-phosphate + ATP <=> D-Tagatose 1,6-bisphosphate + ADP (R03236, EC 2.7.1.11). Catalysed by 6-phosphofructokinase 1: Pfk.
  D-Tagatose 6-phosphate <=> D-Tagatose 1,6-bisphosphate. CTP + D-Tagatose 6-phosphate <=> CDP + D-Tagatose 1,6-bisphosphate (R03237, EC 2.7.1.11). Catalysed by 6-phosphofructokinase 1: Pfk.
  D-Tagatose 6-phosphate <=> D-Tagatose 1,6-bisphosphate. UTP + D-Tagatose 6-phosphate <=> UDP + D-Tagatose 1,6-bisphosphate (R03238, EC 2.7.1.11). Catalysed by 6-phosphofructokinase 1: Pfk.
  D-Tagatose 6-phosphate <=> D-Tagatose 1,6-bisphosphate. ITP + D-Tagatose 6-phosphate <=> IDP + D-Tagatose 1,6-bisphosphate (R03239, EC 2.7.1.11). Catalysed by 6-phosphofructokinase 1: Pfk.
  D-myo-Inositol 1,4,5-trisphosphate <=> 1D-myo-Inositol 1,4-bisphosphate. D-myo-Inositol 1,4,5-trisphosphate + H2O <=> 1D-myo-Inositol 1,4-bisphosphate + Orthophosphate (R03394, EC 3.1.3.56). Catalysed by inositol polyphosphate 5-phosphatase INPP5A: 5PtaseI; inositol polyphosphate 5-phosphatase INPP5J/K: 26529968.
  1D-myo-Inositol 1,4-bisphosphate <=> myo-Inositol 4-phosphate. 1D-myo-Inositol 1,4-bisphosphate + H2O <=> myo-Inositol 4-phosphate + Orthophosphate (R03393, EC 3.1.3.57). Catalysed by inositol polyphosphate 1-phosphatase: Ipp.
  myo-Inositol 4-phosphate <=> myo-Inositol. myo-Inositol 4-phosphate + H2O <=> myo-Inositol + Orthophosphate (R01186, EC 3.1.3.25). Catalysed by myo-inositol-1(or 4)-monophosphatase: 6639368, 6645774, 6646497, 6646498, 6646499.
  D-myo-Inositol 1,4,5-trisphosphate <=> 1D-myo-Inositol 1,3,4,5-tetrakisphosphate. 1D-myo-Inositol 1,3,4,5-tetrakisphosphate + H2O <=> D-myo-Inositol 1,4,5-trisphosphate + Orthophosphate (R03434, EC 3.1.3.62). Catalysed by multiple inositol-polyphosphate phosphatase / 2,3-bisphosphoglycerate 3-phosphatase: Mipp1, Mipp2.
  D-myo-Inositol 1,4,5-trisphosphate <=> 1D-myo-Inositol 1,4,5,6-tetrakisphosphate. ATP + D-myo-Inositol 1,4,5-trisphosphate <=> ADP + 1D-myo-Inositol 1,4,5,6-tetrakisphosphate (R05800, EC 2.7.1.151). Catalysed by inositol-polyphosphate multikinase: Ipk2.
  1D-myo-Inositol 1,4,5,6-tetrakisphosphate <=> 1D-myo-Inositol 1,3,4,5,6-pentakisphosphate. ATP + 1D-myo-Inositol 1,4,5,6-tetrakisphosphate <=> ADP + 1D-myo-Inositol 1,3,4,5,6-pentakisphosphate (R05801, EC 2.7.1.151). Catalysed by inositol-polyphosphate multikinase: Ipk2.
  4-Aminobutyraldehyde <=> 4-Aminobutanoate. 4-Aminobutyraldehyde + NADP+ + H2O <=> 4-Aminobutanoate + NADPH + H+ (R01986, EC 1.2.1.3). Catalysed by aldehyde dehydrogenase (NAD+): Aldh, 6646977; aldehyde dehydrogenase family 7 member A1: Aldh7A1.
  4-Aminobutyraldehyde <=> 4-Aminobutanoate. 4-Aminobutyraldehyde + NAD+ + H2O <=> 4-Aminobutanoate + NADH + H+ (R02549, EC 1.2.1.3). Catalysed by aldehyde dehydrogenase (NAD+): Aldh, 6646977; aldehyde dehydrogenase family 7 member A1: Aldh7A1.
  Putrescine <=> N-Acetylputrescine. Acetyl-CoA + Putrescine <=> CoA + N-Acetylputrescine (R01154, EC 2.3.1.57). Catalysed by diamine N-acetyltransferase: 6647245.
  Spermidine <=> Spermine. S-Adenosylmethioninamine + Spermidine <=> 5'-Methylthioadenosine + Spermine (R02869, EC 2.5.1.22). Catalysed by spermine synthase: Sms (6645203).
  5-Hydroxy-N-formylkynurenine <=> 5-Hydroxykynurenine. 5-Hydroxy-N-formylkynurenine + H2O <=> 5-Hydroxykynurenine + Formate (R04911, EC 3.5.1.9). Catalysed by arylformamidase: 6646719.
  L-Noradrenaline <=> 3,4-Dihydroxymandelaldehyde. L-Noradrenaline + H2O + Oxygen <=> 3,4-Dihydroxymandelaldehyde + Ammonia + Hydrogen peroxide (R02532, EC 1.4.3.4). Catalysed by monoamine oxidase: shps.
  3,4-Dihydroxymandelaldehyde <=> L-Adrenaline. L-Adrenaline + H2O + Oxygen <=> 3,4-Dihydroxymandelaldehyde + Methylamine + Hydrogen peroxide (R02919, EC 1.4.3.4). Catalysed by monoamine oxidase: shps.
  L-Metanephrine <=> 3-Methoxy-4-hydroxyphenylglycolaldehyde. L-Metanephrine + H2O + Oxygen <=> 3-Methoxy-4-hydroxyphenylglycolaldehyde + Hydrogen peroxide + Methylamine (R04894, EC 1.4.3.4). Catalysed by monoamine oxidase: shps.
  3,4-Dihydroxymandelaldehyde <=> 3,4-Dihydroxyphenylethyleneglycol. 3,4-Dihydroxyphenylethyleneglycol + NAD+ <=> 3,4-Dihydroxymandelaldehyde + NADH + H+ (R04880, EC 1.1.1.1). Catalysed by alcohol dehydrogenase: 6642232, 6642233, 6643015, 6643501; S-(hydroxymethyl)glutathione dehydrogenase / alcohol dehydrogenase: Fdh.
  L-Normetanephrine <=> 3-Methoxy-4-hydroxyphenylglycolaldehyde. L-Normetanephrine + H2O + Oxygen <=> 3-Methoxy-4-hydroxyphenylglycolaldehyde + Ammonia + Hydrogen peroxide (R04893, EC 1.4.3.4). Catalysed by monoamine oxidase: shps.
  L-Glutamate 5-semialdehyde <=> L-Glutamate. L-Glutamate 5-semialdehyde + NAD+ + H2O <=> L-Glutamate + NADH + H+ (R00245, EC 1.2.1.88). Catalysed by 1-pyrroline-5-carboxylate dehydrogenase: 6638859, P5CDh1, P5CDh2.
  3'-Phosphoadenylyl sulfate <=> Adenylyl sulfate. 3'-Phosphoadenylyl sulfate + H2O <=> Adenylyl sulfate + Orthophosphate (R00508, EC 3.1.3.7). Catalysed by 3'(2'), 5'-bisphosphate nucleotidase: 6647743; Golgi-resident PAP phosphatase: 111519287.
  D-Galactose <=> Galactitol. D-Galactose + NADH + H+ <=> Galactitol + NAD+ (R01093, EC 1.1.1.21). Catalysed by aldehyde reductase: 6638528, Akr1B, 6639187, 6642534, 6643337.
  D-Galactose <=> Galactitol. D-Galactose + NADPH + H+ <=> Galactitol + NADP+ (R01095, EC 1.1.1.21). Catalysed by aldehyde reductase: 6638528, Akr1B, 6639187, 6642534, 6643337.
  Lactose <=> alpha-D-Glucose + D-Galactose. Lactose + H2O <=> alpha-D-Glucose + D-Galactose (R01678, EC 3.2.1.23). Catalysed by beta-galactosidase: 6642659, 6647773.
  1-Alkyl-2-acylglycerol <=> 1-Alkyl-2-acylglycerophosphoethanolamine. CDP-ethanolamine + 1-Alkyl-2-acylglycerol <=> CMP + 1-Alkyl-2-acylglycerophosphoethanolamine (R06364, EC 2.7.8.1). Catalysed by ethanolaminephosphotransferase: 6642306, 6644032; choline/ethanolamine phosphotransferase: bbc.
